# Pathogenic Escherichia coli infection - Secondary endosymbiont of Heteropsylla cubana
KEGG pathway sehc05130
Organism: Secondary endosymbiont of Heteropsylla cubana (Prokaryotes > Bacteria > Enterobacteria > unclassified aphid symbionts)
Genes are placed on KEGG's reference pathway by orthology. The organism may not use every step.
Class: Human Diseases > Infectious disease: bacterial

Genes:
A35E_00623: glyceraldehyde-3-phosphate dehydrogenase, type I [K00134; EC 1.2.1.12]
